Path2Models BMID000000140712: Novobiocin biosynthesis
Organism: Neisseria meningitidis serogroup B (strain MC58)
2 reactions and 7 genes.
The model assigns no subsystems; reactions are grouped by the KEGG pathway of their KEGG reaction, so a group may be only a fragment of its pathway. Arrows are two-way because the pipeline did not curate directions.

1. L-tyrosine:2-oxoglutarate aminotransferase (MNXR32524_i), EC 2.6.1.1, 2.6.1.5, 2.6.1.57, 2.6.1.9
   2-oxoglutarate + L-tyrosine zwitterion <=> 3-(4-hydroxyphenyl)pyruvate + L-glutamate  (intracellular)
   Genes: NMB0540 or NMB1582 or NMB1678 or MetaCyc_GHGG_566_MONOMER or MetaCyc_GHGG_1733_MONOMER

2. Prephenate:NAD+ oxidoreductase(decarboxylating) (MNXR4402_i), EC 1.3.1.12, 1.3.1.43, 1.3.1.52
   prephenate + NAD(+) <=> NADH(2-) + CO(2) + 3-(4-hydroxyphenyl)pyruvate  (intracellular)
   Genes: NMB0440 or MetaCyc_GHGG_464_MONOMER

Genes: NMB0540, NMB1582, NMB1678, MetaCyc_GHGG_566_MONOMER, MetaCyc_GHGG_1733_MONOMER, NMB0440, MetaCyc_GHGG_464_MONOMER